One subsystem of Fusarium_graminearum_carvefungi_after_stoichiometry_correction (JorgeAEP/JorgeEspejel_MasterThesis), a genome-scale metabolic model of Fusarium graminearum: 4 reactions and 4 genes.
The model file names no subsystems; reactions are grouped by the subsystem or pathway that their identifiers have in BiGG, VMH, KEGG or MetaCyc, so a group may be only a fragment of its pathway.

- chorismate(2-) + L-glutamine zwitterion → 4-amino-4-deoxychorismate(1-) + L-glutamate in the cytosol. chorismate:L-glutamine aminotransferase (2.6.1.85), encoded by FGSG_05195.
- 4-amino-4-deoxychorismate(1-) → 4-aminobenzoate + H+ + pyruvate in the cytosol. 4-amino-4-deoxychorismate pyruvate-lyase (4.1.3.38), encoded by FGSG_09926.
- ATP(4-) + L-glutamate + tetrahydropteroyl di-L-glutamate → ADP(3-) + H+ + hydrogenphosphate + tetrahydropteroyltri-L-glutamate(4-) in the cytosol. Tetrahydrofolate:L-glutamate gamma-ligase (ADP-forming) (6.3.2.17), encoded by XP_011316383.1 or FGSG_00685.
- ATP(4-) + L-glutamate + (6S)-5,6,7,8-tetrahydrofolate → ADP(3-) + H+ + hydrogenphosphate + tetrahydropteroyl di-L-glutamate in the cytosol. Tetrahydrofolate:L-glutamate gamma-ligase (ADP-forming) (6.3.2.17), encoded by XP_011316383.1 or FGSG_00685.

Subsystem: Folate biosynthesis